One subsystem of Lactobacillus fermentum strain FTDC 8312 (Tjmoutinho/Lactobacillus), a genome-scale metabolic model of Limosilactobacillus fermentum: 3 reactions and 3 genes.
The model file names no subsystems; reactions are grouped by the subsystem or pathway that their identifiers have in BiGG, VMH, KEGG or MetaCyc, so a group may be only a fragment of its pathway.

reaction | equation | compartment | EC | gene rule | PMID
glutamate racemase | L-Glutamate <-> D-Glutamate | cytosol | 5.1.1.3 | 1613_._133_._peg_._596 or 1613_._133_._peg_._1043 | -
UDP-N-acetylmuramoyl-L-alanine:D-glutamate ligase(ADP-forming) | ATP + D-Glutamate + UDP-N-acetylmuramoyl-L-alanine -> ADP + Phosphate + H+ + UDP-N-acetylmuramoyl-L-alanyl-D-glutamate | cytosol | 6.3.2.9 | 1613_._133_._peg_._642 | -
UDP-N-acetylmuramate:L-alanine ligase (ADP-forming) | ATP + L-Alanine + UDP-MurNAc -> ADP + Phosphate + H+ + UDP-N-acetylmuramoyl-L-alanine | cytosol | 6.3.2.8 | - | -

Genes: 1613_._133_._peg_._642, 1613_._133_._peg_._596, 1613_._133_._peg_._1043

Subsystem: D-Glutamine and D-glutamate metabolism